gondoate biosynthesis (anaerobic) in an organism or community that the file does not name
Subsystem of MAG1 (Sahak212/metabolic_models), a genome-scale metabolic model of an organism or community that the file does not name. It holds 19 reactions and 2 genes.

- NADP + R-3-hydroxypalmitoyl-acyl-carrierprotein- <-> H+ + NADPH + 3-oxohexadecanoyl-acp in the cytosol. (3R)-3-Hydroxypalmitoyl-[acyl-carrier-protein]:NADP+ oxidoreductase (EC 1.1.1.100), encoded by gnl_Prokka_MAG1_2_2258294_2257569. KEGG R04543; MetaNetX MNXR94946.
- NADP + D-3-Hydroxyhexanoyl-[acp] <-> H+ + NADPH + 3-Oxohexanoyl-[acp] in the cytosol. (3R)-3-Hydroxyhexanoyl-[acyl-carrier-protein]:NADP+ oxidoreductase (EC 1.1.1.100), encoded by gnl_Prokka_MAG1_2_2258294_2257569. KEGG R04953; MetaNetX MNXR94952.
- NADP + (R)-3-Hydroxybutanoyl-[acyl-carrier protein] <-> H+ + NADPH + Acetoacetyl-ACP in the cytosol. (3R)-3-Hydroxybutanoyl-[acyl-carrier protein]:NADP+ oxidoreductase (EC 1.1.1.100), encoded by gnl_Prokka_MAG1_2_2258294_2257569. KEGG R04533; MetaNetX MNXR94951.
- NADP + D-3-Hydroxydodecanoyl-[acp] <-> H+ + NADPH + 3-oxododecanoyl-acp in the cytosol. (3R)-3-Hydroxydodecanoyl-[acyl-carrier-protein]:NADP+ oxidoreductase (EC 1.1.1.100), encoded by gnl_Prokka_MAG1_2_2258294_2257569. KEGG R04964; MetaNetX MNXR94942.
- NADP + (R)-3-Hydroxyoctanoyl-[acyl-carrier protein] <-> H+ + NADPH + 3-oxooctanoyl-acp in the cytosol. (3R)-3-Hydroxyoctanoyl-[acyl-carrier-protein]:NADP+ oxidoreductase (EC 1.1.1.100), encoded by gnl_Prokka_MAG1_2_2258294_2257569. KEGG R04536; MetaNetX MNXR94953.
- NADP + HMA <-> H+ + NADPH + 3-oxotetradecanoyl-acp in the cytosol. (3R)-3-Hydroxytetradecanoyl-[acyl-carrier-protein]:NADP+ oxidoreductase (EC 1.1.1.100), encoded by gnl_Prokka_MAG1_2_2258294_2257569. KEGG R04566; MetaNetX MNXR94944.
- H+ + Octanoyl-ACP + Malonyl-acyl-carrierprotein- -> CO2 + 3-oxodecanoyl-acp + ACP in the cytosol. Octanoyl-[acyl-carrier protein]:malonyl-[acyl-carrier-protein] C-acyltransferase (decarboxylating) (EC 2.3.1.180), encoded by gnl_Prokka_MAG1_2_892733_891693. KEGG R04960; MetaNetX MNXR109251.
- H+ + NADPH + 3-oxodecanoyl-acp -> NADP + (R)-3-Hydroxydecanoyl-[acyl-carrier protein] in the cytosol. (3R)-3-Hydroxydecanoyl-[acyl-carrier-protein]:NADP+ oxidoreductase (EC 1.1.1.100), encoded by gnl_Prokka_MAG1_2_2258294_2257569. KEGG R04534; MetaNetX MNXR94941.
- H+ + Malonyl-acyl-carrierprotein- + Myristoyl-ACP -> CO2 + 3-oxohexadecanoyl-acp + ACP in the cytosol. Tetradecanoyl-[acyl-carrier protein]:malonyl-[acyl-carrier-protein] C-acyltransferase (decarboxylating) (EC 2.3.1.180), encoded by gnl_Prokka_MAG1_2_892733_891693. KEGG R04968; MetaNetX MNXR109257.
- H+ + Malonyl-acyl-carrierprotein- + Dodecanoyl-ACP -> CO2 + 3-oxotetradecanoyl-acp + ACP in the cytosol. dodecanoyl-[acyl-carrier-protein]:malonyl-[acyl-carrier-protein] C-acyltransferase (decarboxylating) (EC 2.3.1.180), encoded by gnl_Prokka_MAG1_2_892733_891693. KEGG R04726; MetaNetX MNXR109082.
- H+ + Malonyl-acyl-carrierprotein- + Butyryl-ACP -> CO2 + 3-Oxohexanoyl-[acp] + ACP in the cytosol. butyryl-[acyl-carrier protein]:malonyl-[acyl-carrier-protein] C-acyltransferase (decarboxylating) (EC 2.3.1.180), encoded by gnl_Prokka_MAG1_2_892733_891693. KEGG R04952; MetaNetX MNXR109245.
- H+ + Malonyl-acyl-carrierprotein- + Acetyl-ACP -> CO2 + Acetoacetyl-ACP + ACP in the cytosol. Acyl-[acyl-carrier-protein]:malonyl-[acyl-carrier-protein] C-acyltransferase (decarboxylating) (EC 2.3.1.180), encoded by gnl_Prokka_MAG1_2_892733_891693. KEGG R04355; MetaNetX MNXR100912.
- H+ + Malonyl-acyl-carrierprotein- + Decanoyl-ACP -> CO2 + 3-oxododecanoyl-acp + ACP in the cytosol. Decanoyl-[acyl-carrier protein]:malonyl-[acyl-carrier-protein] C-acyltransferase (decarboxylating) (EC 2.3.1.180), encoded by gnl_Prokka_MAG1_2_892733_891693. KEGG R04963; MetaNetX MNXR109254.
- H+ + Malonyl-acyl-carrierprotein- + Hexanoyl-ACP -> CO2 + 3-oxooctanoyl-acp + ACP in the cytosol. hexanoyl-[acyl-carrier protein]:malonyl-[acyl-carrier-protein] C-acyltransferase (decarboxylating) (EC 2.3.1.180), encoded by gnl_Prokka_MAG1_2_892733_891693. KEGG R04957; MetaNetX MNXR109248.
- H+ + NADPH + 3-oxo-cis-dodec-5-enoyl-[acyl-carrier protein] <-> NADP + (R)-3-hydroxy-cis-dodec-5-enoyl-[acyl-carrier protein] in the cytosol. 3-oxoacyl-[acyl-carrier-protein] reductase (n-C12:1) (EC 1.1.1.100), encoded by gnl_Prokka_MAG1_2_2258294_2257569.
- H+ + NADPH + 3-oxo-cis-myristol-7-eoyl-[acyl-carrier protein] <-> NADP + (R)-3-hydroxy-cis-myristol-7-eoyl-[acyl-carrier protein] in the cytosol. 3-oxoacyl-[acyl-carrier-protein] reductase (n-C14:1) (EC 1.1.1.100), encoded by gnl_Prokka_MAG1_2_2258294_2257569.
- H+ + NADPH + 3-oxo-cis-palm-9-eoyl-[acyl-carrier protein] <-> NADP + (R)-3-hydroxy-cis-palm-9-eoyl-[acyl-carrier protein] in the cytosol. 3-oxoacyl-[acyl-carrier-protein] reductase (n-C16:1) (EC 1.1.1.100), encoded by gnl_Prokka_MAG1_2_2258294_2257569.
- H+ + NADPH + 3-Oxooctadecanoyl-[acyl-carrier protein] <-> NADP + R-3-Hydroxyoctadecanoyl-acyl-carrierprotein- in the cytosol. 3-oxoacyl-[acyl-carrier-protein] reductase (n-C18:0) (EC 1.1.1.100), encoded by gnl_Prokka_MAG1_2_2258294_2257569.
- H+ + NADPH + 3-oxo-cis-vacc-11-enoyl-[acyl-carrier protein] <-> NADP + (R)-3-hydroxy-cis-vacc-11-enoyl-[acyl-carrier protein] in the cytosol. 3-oxoacyl-[acyl-carrier-protein] reductase (n-C18:1) (EC 1.1.1.100), encoded by gnl_Prokka_MAG1_2_2258294_2257569.

Genes: gnl_Prokka_MAG1_2_2258294_2257569, gnl_Prokka_MAG1_2_892733_891693